Organism: Bos taurus
Category: Metabolite Pathway / Metabolic
Propagated by homology from SMP0032015

Description
A triglyceride (TG, triacylglycerol, TAG, or triacylglyceride) is an ester derived from glycerol and three fatty acids. Triglycerides are the main constituents of body fat in humans and other animals, as well as vegetable fat. They are also present in the blood to enable the bidirectional transference of adipose fat and blood glucose from the liver, and are a major component of human skin oils. (Wikipedia) De novo biosynthesis of triglycerides is also known as the phosphatidic acid pathway, and it is mainly associated with the liver and adipose tissue. All membrane-localized enzymes are coloured dark green in the image. First, dihydroxyacetone phosphate (or glycerone phosphate) from glycolysis is used by the cytosolic enzyme glycerol-3-phosphate dehydrogenase [NAD(+)] to synthesize sn-glycerol 3-phosphate. Second, the mitochondrial outer membrane enzyme glycerol-3-phosphate acyltransferase esterifies an acyl-group to the sn-1 position of sn-glycerol 3-phosphate to form 1-acyl-sn-glycerol 3-phosphate (lysophosphatidic acid or LPA). The next three steps are localized to the endoplasmic reticulum membrane. The enzyme 1-acyl-sn-glycerol-3-phosphate acyltransferase converts LPA into phosphatidic acid (1,2-diacyl-sn-glycerol 3-phosphate) by esterifying an acyl-group to the sn-2 position of the glycerol backbone. Next, magnesium-dependent phosphatidate phosphatase catalyzes the conversion of phosphatidic acid into diacylglycerol. Last, the enzyme diacylglycerol O-acyltransferase synthesizes triacylglycerol from diacylglycerol and a fatty acyl-CoA.

Proteins
Glycerol-3-phosphate dehydrogenase [NAD(+)], cytoplasmic (GPD1, Q5EA88); Glycerol-3-phosphate dehydrogenase [NAD(+)], cytoplasmic (GPD1, Q2HJE6); Glycerol-3-phosphate acyltransferase; 1-acyl-sn-glycerol-3-phosphate acyltransferase

Genes in the diagram
GPAM, AGPAT1, LPIN1, DGAT1

Metabolites
Anteisoheneicosanoyl-CoA; Coenzyme A; Decanoyl-CoA; DG(10:0/a-21:0/0:0); Dihydroxyacetone phosphate; Glycerol 3-phosphate; Hydrogen Ion; LysoPA(10:0/0:0); NAD; NADH; PA(10:0/a-21:0); Phosphate; Stearoyl-CoA; TG(10:0/a-21:0/18:0); Water

Reactions among these elements
1. Dihydroxyacetone phosphate + NADH => Glycerol 3-phosphate + NAD; catalyst: Glycerol-3-phosphate dehydrogenase [NAD(+)], cytoplasmic (GPD1)
2. Decanoyl-CoA + Glycerol 3-phosphate => Coenzyme A + LysoPA(10:0/0:0); catalyst: Glycerol-3-phosphate acyltransferase (GNPAT), glycerol-3-phosphate acyltransferase
3. LysoPA(10:0/0:0) + Anteisoheneicosanoyl-CoA => Coenzyme A + PA(10:0/a-21:0); catalyst: 1-Acyl-sn-glycerol-3-phosphate acyltransferase (AGPAT1)
4. PA(10:0/a-21:0) + Water => DG(10:0/a-21:0/0:0) + Phosphate; catalyst: Phosphatidate phosphatase
5. DG(10:0/a-21:0/0:0) + Stearoyl-CoA => TG(10:0/a-21:0/18:0) + Coenzyme A; catalyst: Diacylglycerol O-acyltransferase

References
PMID 16305752, PMID 16276094, PMID 11860120, PMID 19393038, PMID 11827942, PMID 12077321

Pathway: De Novo Triacylglycerol Biosynthesis TG(10:0/a-21:0/18:0) (SMP0158798, PW160467)